Aflatoxin biosynthesis in alpha proteobacterium HIMB5
Subsystem of Path2Models BMID000000142734, a genome-scale metabolic model of alpha proteobacterium HIMB5. It holds 1 reaction and 4 genes.
The model assigns no subsystems; reactions are grouped by the KEGG pathway of their KEGG reaction, so a group may be only a fragment of its pathway. Arrows are two-way because the pipeline did not curate directions.

- H(+) + malonyl-CoA(5-) + ADP + phosphate <=> acetyl-CoA(4-) + ATP + bicarbonate in the intracellular. Acetyl-CoA:carbon-dioxide ligase (ADP-forming) (EC 6.4.1.2), encoded by HIMB5_00003090 or HIMB5_00003100 or HIMB5_00011500 or HIMB5_00011740.

Genes: HIMB5_00003090, HIMB5_00003100, HIMB5_00011500, HIMB5_00011740